Glycine and Serine Metabolism in an organism or community that the file does not name
Subsystem of SRR9206456.asm1 (Gibbons-Lab/2021_microbiome_course_data), a genome-scale metabolic model of an organism or community that the file does not name. It holds 14 reactions and 15 genes.
The model file names no subsystems; reactions are grouped by the subsystem or pathway that their identifiers have in BiGG, VMH, KEGG or MetaCyc, so a group may be only a fragment of its pathway.

reaction | equation | compartment | EC | gene rule | PMID
4HTHRA: 4-hydroxy-L-threonine aldolase | 4-Hydroxy-L-threonine ⇌ Glycolaldehyde + Glycine | cytosol | - | - | -
GHMT2r: Glycine hydroxymethyltransferase, reversible | L-Serine + 5,6,7,8-Tetrahydrofolate ⇌ Glycine + H2O + 5,10-Methylenetetrahydrofolate | cytosol | 2.1.2.1 | k141_60_58 | -
GLYAT: Glycine C-acetyltransferase | Acetyl-CoA + Glycine ⇌ L-2-Amino-3-oxobutanoate + CoA | cytosol | 2.3.1.29, 2.3.1.37 | k141_52_69 | -
AHGDx: (S)-alpha-hydroxyglutarate dehydrogenase | (S)-2-Hydroxyglutarate + NAD+ ⇌ 2-Oxoglutarate + H+ + NADH | cytosol | 1.1.1.272, 1.1.1.399 | k141_3_45 | -
DSERDHr: D-serine dehydrogenase | NADP+ + D-Serine ⇌ 2-Aminomalonate semialdehyde + H+ + NADPH | cytosol | - | k141_76_98 | -
LSERDHr: L-serine dehydrogenase | NADP+ + L-Serine ⇌ 2-Aminomalonate semialdehyde + H+ + NADPH | cytosol | 1.1.1.276 | k141_76_98 | -
HSDxi: Homoserine dehydrogenase  NADH   irreversible | L-Aspartate 4-semialdehyde + H+ + NADH → L-Homoserine + NAD+ | cytosol | 1.1.1.3 | k141_84_128 | -
PGCD: Phosphoglycerate dehydrogenase | 3-Phospho-D-glycerate + NAD+ → 3-Phosphohydroxypyruvate + H+ + NADH | cytosol | 1.1.1.95 | k141_19_3 or k141_3_45 or k141_84_117 or k141_84_159 | -
PSERT: Phosphoserine transaminase | 3-Phosphohydroxypyruvate + L-Glutamate → 2-Oxoglutarate + O-Phospho-L-serine | cytosol | 2.6.1.52 | k141_84_160 | -
PSP_L: Phosphoserine phosphatase (L-serine) | H2O + O-Phospho-L-serine → Phosphate + L-Serine | cytosol | 3.1.3.3 | k141_35_50 | -
SERD_L: L-serine deaminase | L-Serine → Ammonium + Pyruvate | cytosol | 4.3.1.15, 4.3.1.17, 4.3.1.19 | k141_3_22 or k141_83_5 | -
PSP_Lpp: Phospho-L-serine phosphatase (periplasmic) | H2O + O-Phospho-L-serine → Phosphate + L-Serine | periplasm | 3.1.3.3 | k141_91_29 | -
SERD_D: D-serine deaminase | D-Serine → Ammonium + Pyruvate | cytosol | 4.3.1.18 | k141_3_22 | -
THRD: L-threonine dehydrogenase | NAD+ + L-Threonine → L-2-Amino-3-oxobutanoate + H+ + NADH | cytosol | 1.1.1.103 | k141_49_67 or k141_69_103 | -